One subsystem of reference_database_500 (csiro/PLUM), a genome-scale metabolic model of Pseudomonas aeruginosa PAO1: 3 reactions and 7 genes.
The model file names no subsystems; reactions are grouped by the subsystem or pathway that their identifiers have in BiGG, VMH, KEGG or MetaCyc, so a group may be only a fragment of its pathway.

- L-Aspartate 4-semialdehyde + NADP+ + Phosphate <-> 4-Phospho-L-aspartate + H+ + NADPH in the cytosol. aspartate-semialdehyde dehydrogenase (EC 1.2.1.11), encoded by PA3116 or asd.
- L-Aspartate 4-semialdehyde + Pyruvate -> 2,3-Dihydrodipicolinate + 2 H2O + H+ in the cytosol. dihydrodipicolinate synthase, encoded by PA4188 or PA1254 or PA0223 or dapA.
- N-Succinyl-LL-2,6-diaminoheptanedioate + 2-Oxoglutarate <-> N-Succinyl-2-L-amino-6-oxoheptanedioate + L-Glutamate in the cytosol. succinyldiaminopimelate transaminase (EC 2.6.1.17), encoded by PA3659.

Genes: PA3116, asd, PA4188, PA1254, PA0223, dapA, PA3659

Subsystem: Threonine and Lysine Metabolism